# Cardiolipin Biosynthesis CL(20:3(11Z,14Z,17Z)/18:4(6Z,9Z,12Z,15Z)/16:1(9Z)/20:2(11Z,14Z)) (SMP0326284)

Organism: Mus musculus
Category: Metabolite Pathway / Metabolic

## Description
Cardiolipin (CL) is an important component of the inner mitochondrial membrane where it constitutes about 20% of the total lipid composition. It is essential for the optimal function of numerous enzymes that are involved in mitochondrial energy metabolism (Wikipedia). Cardiolipin biosynthesis occurs mainly in the mitochondria, but there also exists an alternative synthesis route for CDP-diacylglycerol that takes place in the endoplasmic reticulum. This second route may supplement this pathway. All membrane-localized enzymes are coloured dark green in the image. First, dihydroxyacetone phosphate (or glycerone phosphate) from glycolysis is used by the cytosolic enzyme glycerol-3-phosphate dehydrogenase [NAD(+)] to synthesize sn-glycerol 3-phosphate. Second, the mitochondrial outer membrane enzyme glycerol-3-phosphate acyltransferase esterifies an acyl-group to the sn-1 position of sn-glycerol 3-phosphate to form 1-acyl-sn-glycerol 3-phosphate (lysophosphatidic acid or LPA). Third, the enzyme 1-acyl-sn-glycerol-3-phosphate acyltransferase converts LPA into phosphatidic acid (PA or 1,2-diacyl-sn-glycerol 3-phosphate) by esterifying an acyl-group to the sn-2 position of the glycerol backbone. PA is then transferred to the inner mitochondrial membrane to continue cardiolipin synthesis. Fourth, magnesium-dependent phosphatidate cytidylyltransferase catalyzes the conversion of PA into CDP-diacylglycerol. Fifth, CDP-diacylglycerol--glycerol-3-phosphate 3-phosphatidyltransferase synthesizes phosphatidylglycerophosphate (PGP). Sixth, phosphatidylglycerophosphatase and protein-tyrosine phosphatase dephosphorylates PGP to form phosphatidylglycerol (PG). Last, cardiolipin synthase catalyzes the synthesis of cardiolipin by transferring a phosphatidyl group from a second CDP-diacylglycerol to PG. It requires a divalent metal cation cofactor.

## Reactions among these elements
1. Dihydroxyacetone phosphate + NADH => Glycerol 3-phosphate + NAD; enzyme: Glycerol-3-phosphate dehydrogenase [NAD(+)], cytoplasmic (Gpd1)

## Proteins
Glycerol-3-phosphate dehydrogenase [NAD(+)], cytoplasmic (Gpd1, P13707); Glycerol-3-phosphate dehydrogenase [NAD(+)], cytoplasmic (Gpd1, Q5DTS5); 1-Acyl-sn-glycerol-3-phosphate acyltransferase epsilon (Agpat5, Q9D1E8); 1-acyl-sn-glycerol-3-phosphate acyltransferase epsilon (Agpat5, Q8CGN6); Phosphatidate cytidylyltransferase 2 (Cds2, Q99L43); Phosphatidate cytidylyltransferase 2 (Cds2, Q6NSU1); CDP-diacylglycerol--glycerol-3-phosphate 3-phosphatidyltransferase, mitochondrial (Pgs1, Q8BHF7); CDP-diacylglycerol--glycerol-3-phosphate 3-phosphatidyltransferase, mitochondrial (Pgs1, Q8R4R7); Phosphatidylglycerophosphatase and protein-tyrosine phosphatase 1 (Ptpmt1, Q66GT5); Phosphatidylglycerophosphatase and protein-tyrosine phosphatase 1 (Ptpmt1, Q9D622); Glycerol-3-phosphate acyltransferase; Cardiolipin synthase

## Genes in the diagram
Gpam, Crls1

## Metabolites
Coenzyme A; Cytidine monophosphate; Cytidine triphosphate; Dihydroxyacetone phosphate; Eicosatrienoyl-CoA; Glycerol 3-phosphate; Hydrogen Ion; NAD; NADH; PG(16:0/16:0); Phosphate; Pyrophosphate; Stearidonoyl-CoA; Water

## References
PMID 3027100, PMID 3755721, PMID 3015943, PMID 1721057, PMID 16682971, PMID 16141072